A KEGG organism pathway
Organism: Saccharolobus solfataricus SARC-B (Prokaryotes > Archaea > Thermoproteota > Saccharolobus)
Projected from a reference pathway through KEGG orthologs, so not all of it need apply to this organism.

Genes
- SULB_1332: ATP-dependent DNA helicase [K10844; EC 5.6.2.3]
- SULB_1577: DEAD/DEAH box helicase [K10844; EC 5.6.2.3]
- SULB_1813: multidrug MFS transporter [K10848; EC 3.1.-.-]
- SULB_1422: DNA polymerase III sliding clamp [K04802]
- pcn (SULB_1430): proliferating cell nuclear antigen (pcna) [K04802]
- SULB_2052: DNA polymerase III sliding clamp [K04802]
- SULB_1207: ATP-dependent DNA ligase [K10747; EC 6.5.1.1, 6.5.1.6, 6.5.1.7]

This pathway is Nucleotide excision repair - Saccharolobus solfataricus SARC-B.
KEGG pathway ssol03420
Class: Genetic Information Processing > Replication and repair

Nucleotide excision repair (NER) is a mechanism to recognize and repair bulky DNA damage caused by compounds, environmental carcinogens, and exposure to UV-light. In humans hereditary defects in the NER pathway are linked to at least three diseases: xeroderma pigmentosum (XP), Cockayne syndrome (CS), and trichothiodystrophy (TTD). The repair of damaged DNA involves at least 30 polypeptides within two different sub-pathways of NER known as transcription-coupled repair (TCR-NER) and global genome repair (GGR-NER). TCR refers to the expedited repair of lesions located in the actively transcribed strand of genes by RNA polymerase II (RNAP II). In GGR-NER the first step of damage recognition involves XPC-hHR23B complex together with XPE complex (in prokaryotes, uvrAB complex). The following steps of GGR-NER and TCR-NER are similar.
